AGORA2 Ruminococcaceae nov ERR1022451: Peptide metabolism
Organism: Ruminococcaceae nov ERR1022451
18 reactions and 2 genes.

- L-alanyl-L-aspartate + H2O <-> L-alanine + L-aspartate in the cytosol. Hydrolysis of L-alanyl-L-aspartate (EC 3.4.11.23), encoded by ERR1022451.contigs.RAST.CDS.2174 or ERR1022451.contigs.RAST.CDS.1078.
- L-alanyl-L-glutamine + H2O <-> L-alanine + L-glutamine in the cytosol. Hydrolysis of L-alanyl-L-glutamine (EC 3.4.11.23), encoded by ERR1022451.contigs.RAST.CDS.2174 or ERR1022451.contigs.RAST.CDS.1078.
- L-alanyl-L-glutamate + H2O <-> L-alanine + L-glutamate in the cytosol. Hydrolysis of L-alanyl-L-glutamate (EC 3.4.11.23), encoded by ERR1022451.contigs.RAST.CDS.2174 or ERR1022451.contigs.RAST.CDS.1078.
- L-alanylglycine + H2O <-> L-alanine + Glycine in the cytosol. Hydrolysis of L-alanylglycine (EC 3.4.11.23), encoded by ERR1022451.contigs.RAST.CDS.2174 or ERR1022451.contigs.RAST.CDS.1078.
- L-alanyl-L-histidine + H2O <-> L-alanine + L-histidine in the cytosol. Hydrolysis of L-alanyl-L-histidine (EC 3.4.11.23), encoded by ERR1022451.contigs.RAST.CDS.2174 or ERR1022451.contigs.RAST.CDS.1078.
- L-alanyl-L-leucine + H2O <-> L-alanine + L-leucine in the cytosol. Hydrolysis of L-alanyl-L-leucine (EC 3.4.11.23), encoded by ERR1022451.contigs.RAST.CDS.2174 or ERR1022451.contigs.RAST.CDS.1078.
- L-alanyl-L-threonine + H2O <-> L-alanine + L-threonine in the cytosol. Hydrolysis of L-alanyl-L-threonine (EC 3.4.11.23), encoded by ERR1022451.contigs.RAST.CDS.2174 or ERR1022451.contigs.RAST.CDS.1078.
- H2O + L-methionyl-L-alanine <-> L-alanine + L-methionine in the cytosol. Hydrolysis of L-methionyl-L-alanine (EC 3.4.11.23), encoded by ERR1022451.contigs.RAST.CDS.2174 or ERR1022451.contigs.RAST.CDS.1078.
- Glycyl-L-methionine + H2O <-> Glycine + L-methionine in the cytosol. Hydrolysis of Glycyl-L-methionine (EC 3.4.11.23), encoded by ERR1022451.contigs.RAST.CDS.2174 or ERR1022451.contigs.RAST.CDS.1078.
- Glycyl-L-asparagine + H2O <-> L-asparagine + Glycine in the cytosol. Hydrolysis of Glycyl-L-asparagine (EC 3.4.11.23), encoded by ERR1022451.contigs.RAST.CDS.2174 or ERR1022451.contigs.RAST.CDS.1078.
- Glycyl-L-aspartate + H2O <-> L-aspartate + Glycine in the cytosol. Hydrolysis of Glycyl-L-aspartate (EC 3.4.11.23), encoded by ERR1022451.contigs.RAST.CDS.2174 or ERR1022451.contigs.RAST.CDS.1078.
- Glycyl-L-glutamine + H2O <-> L-glutamine + Glycine in the cytosol. Hydrolysis of Glycyl-L-glutamine (EC 3.4.11.23), encoded by ERR1022451.contigs.RAST.CDS.2174 or ERR1022451.contigs.RAST.CDS.1078.
- Glycyl-L-glutamate + H2O <-> L-glutamate + Glycine in the cytosol. Hydrolysis of Glycyl-L-glutamate (EC 3.4.11.23), encoded by ERR1022451.contigs.RAST.CDS.2174 or ERR1022451.contigs.RAST.CDS.1078.
- Glycylleucine + H2O <-> Glycine + L-leucine in the cytosol. Hydrolysis of Glycylleucine (EC 3.4.11.2), encoded by ERR1022451.contigs.RAST.CDS.2174 or ERR1022451.contigs.RAST.CDS.1078.
- Glycylphenylalanine + H2O <-> Glycine + L-phenylalanine in the cytosol. Hydrolysis of Glycylphenylalanine (EC 3.4.11.2), encoded by ERR1022451.contigs.RAST.CDS.2174 or ERR1022451.contigs.RAST.CDS.1078.
- Glycylproline + H2O <-> Glycine + L-proline in the cytosol. Hydrolysis of Prolylglycine (EC 3.4.13.18), encoded by ERR1022451.contigs.RAST.CDS.2174 or ERR1022451.contigs.RAST.CDS.1078.
- Glycyl-L-tyrosine + H2O <-> Glycine + L-tyrosine in the cytosol. Hydrolysis of Glycyl-L-tyrosine (EC 3.4.11.23), encoded by ERR1022451.contigs.RAST.CDS.2174 or ERR1022451.contigs.RAST.CDS.1078.
- Gly-Cys + H2O -> L-cysteine + Glycine in the cytosol. Gly-Cys aminopeptidase, encoded by ERR1022451.contigs.RAST.CDS.2174 or ERR1022451.contigs.RAST.CDS.1078.

Genes: ERR1022451.contigs.RAST.CDS.2174, ERR1022451.contigs.RAST.CDS.1078